One subsystem of NP_bin_35_pep (JianfengLiu1/Biohydrogen_GEMs_iMeta), a genome-scale metabolic model of an organism or community that the file does not name: 3 reactions and 1 gene.
The model file names no subsystems; reactions are grouped by the subsystem or pathway that their identifiers have in BiGG, VMH, KEGG or MetaCyc, so a group may be only a fragment of its pathway.

- Acetyl-CoA + H2O + 2,3,4,5-Tetrahydrodipicolinate <=> CoA + N-Acetyl-L-2-amino-6-oxopimelate in the cytosol. L-2,3,4,5-tetrahydrodipicolinate N2-acetyltransferase (EC 2.3.1.-, 2.3.1.89), no gene assigned.
- L-Glutamate + N-Acetyl-L-2-amino-6-oxopimelate <=> 2-Oxoglutarate + N6-Acetyl-LL-2,6-diaminoheptanedioate in the cytosol. E N-acetyl-L,L-diaminopimelate aminotransferase (EC 2.6.1.-), no gene assigned.
- H2O + N6-Acetyl-LL-2,6-diaminoheptanedioate <=> LL-2,6-Diaminoheptanedioate + Acetate in the cytosol. N-acetyl-L,L-diaminopimelate deacetylase (EC 3.5.1.47), encoded by NP_bin_35_GM000523.

Subsystem: Lysine biosynthesis